One subsystem of Path2Models BMID000000141785, a genome-scale metabolic model of Arthrobacter sp. (strain FB24): 1 reaction and 3 genes.
The model assigns no subsystems; reactions are grouped by the KEGG pathway of their KEGG reaction, so a group may be only a fragment of its pathway. Arrows are two-way because the pipeline did not curate directions.

reaction | equation | compartment | EC | gene rule | PMID
R08034 | 2,4-Diamino-6-nitrotoluene ⇌ 2,4-Diamino-6-hydroxylaminotoluene | intracellular | 1.12.7.2, 1.12.99.6, 1.2.7.1, 1.2.7.4, 1.2.99.2, 2.1.1.245 | Arth_2039 or Arth_2040 or Arth_2041 | -

Genes: Arth_2039, Arth_2040, Arth_2041

Subsystem: Nitrotoluene degradation